Exchange and demand reactions in Latilactobacillus curvatus
Subsystem of Latilactobacillus_curvatus_ELA214002_testmultiplegenomes (TheMEMOLab/SalmonMicrobialGenomeAtlas_SMGA), a genome-scale metabolic model of Latilactobacillus curvatus. It holds 5 reactions.

Boundary reactions, extracellular space, both ways: 5-Amino-4-oxopentanoate; N-Acetylmuramate; Methane; Enterochelin; Fe-enterobactin.